Histidine metabolism in an organism or community that the file does not name
Subsystem of E. coli iJR904 (bioasp/meneco-pp), a genome-scale metabolic model of an organism or community that the file does not name. It holds 4 reactions.
The model file names no subsystems; reactions are grouped by the subsystem or pathway that their identifiers have in BiGG, VMH, KEGG or MetaCyc, so a group may be only a fragment of its pathway.

- H2O + L-Histidinol + 2 NAD+ => 3 H+ + his-L + 2 NADH in the cytosol. Histidinol dehydrogenase (EC 1.1.1.23), no gene assigned.
- glu-L + 3-(Imidazol-4-yl)-2-oxopropyl phosphate => 2-Oxoglutarate + L-Histidinol phosphate in the cytosol. Histidinol-phosphate transaminase (EC 2.6.1.9), no gene assigned.
- H2O + 1-(5-Phosphoribosyl)-AMP => 1-(5-Phosphoribosyl)-5-[(5-phosphoribosylamino)methylideneamino]imidazole-4-carboxamide in the cytosol. Phosphoribosyl-AMP cyclohydrolase (EC 3.5.4.19), no gene assigned.
- ATP C10H12N5O13P3 + Alpha-D-Ribose 5-phosphate <=> H+ + AMP C10H12N5O7P + 5-Phospho-alpha-D-ribose 1-diphosphate in the cytosol. Phosphoribosylpyrophosphate synthetase (EC 2.7.6.1), no gene assigned.